One subsystem of AGORA2 Bacillus cereus BAG6O 2, a genome-scale metabolic model of Bacillus cereus BAG6O 2, version 2.01: 8 reactions and 8 genes.

- 5-Aminosalicylic Acid (Mesalamine) + Acetyl-CoA -> N-Acetyl-5-Aminosalicylic Acid + Coenzyme A in the cytosol. 5-aminosalicylic acid acetylation, encoded by 1053193.3.1039_48.peg or 1053193.3.234_48.peg.
- O2 [extracellular space] + R788 (Fostamatinib) [extracellular space] -> Carbon dioxide [extracellular space] + proton [cytosol] + hydrogenphosphate [cytosol] + R406 [extracellular space]. Glycerone Phosphate Phosphohydrolase (Fostamatinib), encoded by 1053193.3.1907.peg or 1053193.3.915.peg.
- Chloramphenicol + proton + Nicotinamide adenine dinucleotide phosphate - reduced <-> Water + Nicotinamide adenine dinucleotide phosphate + Nitrosochloramphenicol in the cytosol. Chloramphenicol Microbiota nitroreduction, encoded by 1053193.3.628.peg.
- Clonazepam + 3 proton + 3 Nicotinamide adenine dinucleotide phosphate - reduced <-> 7-Aminoclonazepam + 2 Water + 3 Nicotinamide adenine dinucleotide phosphate in the cytosol. Clonazepam Microbiota nitroreduction, encoded by 1053193.3.628.peg.
- Gemcitabine + Water + proton -> 2,2-Difluorodeoxyuridine + Ammonium in the cytosol. Cytidine Deaminase (Gemcitabine), encoded by 1053193.3.1857.peg or 1053193.3.3555.peg.
- 5-Fluorocytosine + Water + proton -> 5-Fluorouracil + Ammonium in the cytosol. Cytosine Deaminase (5-Fluorocytosine), encoded by 1053193.3.2045.peg.
- Acetyl-CoA + Isoniazid <-> N-Acetylisoniazid + Coenzyme A in the cytosol. 5-aminosalicylic acid acetylation, encoded by 1053193.3.1039_48.peg or 1053193.3.234_48.peg.
- 3 proton + 3 Nicotinamide adenine dinucleotide phosphate - reduced + Nitrazepam, Benzalin, Neozepam <-> 7-Amino Nitrozepam + 2 Water + 3 Nicotinamide adenine dinucleotide phosphate in the cytosol. Nitrazepam Microbiota nitroreduction, encoded by 1053193.3.628.peg.

Subsystem: Drug metabolism